One subsystem of 342617.7 (emmamglass/PATHGENN), a genome-scale metabolic model of Streptococcus agalactiae CJB111: 4 reactions and 7 genes.
The model file names no subsystems; reactions are grouped by the subsystem or pathway that their identifiers have in BiGG, VMH, KEGG or MetaCyc, so a group may be only a fragment of its pathway.
The model names genes by KEGG entries, such as sag:SAG0168. These are probably homologs, not this organism's own genes.

- ATP + Propionate <-> ADP + Propionyl phosphate in the cytosol. ATP:propanoate phosphotransferase (EC 2.7.2.1, 2.7.2.15), encoded by sag:SAG0168 or achr:C2U31_11105.
- Propionyl-CoA + Phosphate <-> CoA + Propionyl phosphate in the cytosol. PTAALT-RXN (EC 2.3.1.-, 2.3.1.222, 2.3.1.8), encoded by san:pta.
- 2-Hydroxybutyrate + NAD <-> 2-Oxobutyrate + NADH + H+ in the cytosol. 2-Hydroxybutyrate:NAD+ oxidoreductase (EC 1.1.1.27), encoded by sag:SAG0128 or sag:SAG0959.
- CoA + 2-Oxobutyrate <-> Formate + Propionyl-CoA in the cytosol. 2-Oxobutanoate formate lyase (EC 2.3.1.-, 2.3.1.54), encoded by sag:SAG0331 or sag:SAG1727.

Subsystem: Propanoate metabolism